# Cardiolipin Biosynthesis CL(10:0/i-12:0/15:0/i-22:0) (SMP0180210, PW181902)

Organism: Homo sapiens
Category: Metabolic

## Description
Cardiolipin (CL) is an important component of the inner mitochondrial membrane where it constitutes about 20% of the total lipid composition. It is essential for the optimal function of numerous enzymes that are involved in mitochondrial energy metabolism (Wikipedia). Cardiolipin biosynthesis occurs mainly in the mitochondria, but there also exists an alternative synthesis route for CDP-diacylglycerol that takes place in the endoplasmic reticulum. This second route may supplement this pathway. All membrane-localized enzymes are coloured dark green in the image. First, dihydroxyacetone phosphate (or glycerone phosphate) from glycolysis is used by the cytosolic enzyme glycerol-3-phosphate dehydrogenase [NAD(+)] to synthesize sn-glycerol 3-phosphate. Second, the mitochondrial outer membrane enzyme glycerol-3-phosphate acyltransferase esterifies an acyl-group to the sn-1 position of sn-glycerol 3-phosphate to form 1-acyl-sn-glycerol 3-phosphate (lysophosphatidic acid or LPA). Third, the enzyme 1-acyl-sn-glycerol-3-phosphate acyltransferase converts LPA into phosphatidic acid (PA or 1,2-diacyl-sn-glycerol 3-phosphate) by esterifying an acyl-group to the sn-2 position of the glycerol backbone. PA is then transferred to the inner mitochondrial membrane to continue cardiolipin synthesis. Fourth, magnesium-dependent phosphatidate cytidylyltransferase catalyzes the conversion of PA into CDP-diacylglycerol. Fifth, CDP-diacylglycerol--glycerol-3-phosphate 3-phosphatidyltransferase synthesizes phosphatidylglycerophosphate (PGP). Sixth, phosphatidylglycerophosphatase and protein-tyrosine phosphatase dephosphorylates PGP to form phosphatidylglycerol (PG). Last, cardiolipin synthase catalyzes the synthesis of cardiolipin by transferring a phosphatidyl group from a second CDP-diacylglycerol to PG. It requires a divalent metal cation cofactor.

## Reactions among these elements
1. Dihydroxyacetone phosphate + NADH => Glycerol 3-phosphate + NAD; catalysed by Glycerol-3-phosphate dehydrogenase [NAD(+)], cytoplasmic (GPD1)
2. Decanoyl-CoA + Glycerol 3-phosphate => Coenzyme A + LysoPA(10:0/0:0); catalysed by Glycerol-3-phosphate acyltransferase (GPAM), glycerol-3-phosphate acyltransferase
3. LysoPA(10:0/0:0) + Isododecanoyl-CoA => Coenzyme A + PA(10:0/i-12:0); catalysed by 1-Acyl-sn-glycerol-3-phosphate acyltransferase epsilon

## Proteins
Glycerol-3-phosphate dehydrogenase [NAD(+)], cytoplasmic (GPD1, P21695); 1-Acyl-sn-glycerol-3-phosphate acyltransferase epsilon (AGPAT5, Q9NUQ2); Phosphatidate cytidylyltransferase 2 (CDS2, O95674); CDP-diacylglycerol--glycerol-3-phosphate 3-phosphatidyltransferase, mitochondrial (PGS1, Q32NB8); Phosphatidylglycerophosphatase and protein-tyrosine phosphatase 1 (PTPMT1, Q8WUK0); Cardiolipin synthase (CRLS1, Q9UJA2); Glycerol-3-phosphate acyltransferase

## Genes in the diagram
GPAM

## Metabolites
Coenzyme A; Cytidine monophosphate; Cytidine triphosphate; Decanoyl-CoA; Dihydroxyacetone phosphate; Glycerol 3-phosphate; Hydrogen Ion; Isododecanoyl-CoA; LysoPA(10:0/0:0); NAD; NADH; PA(10:0/i-12:0); PG(16:0/16:0); Phosphate; Pyrophosphate; Water

## References
PMID 16678169, PMID 21173190, PMID 22409430, PMID 16460752, PMID 24549054, PMID 7772607, PMID 14702039, PMID 17974005